A KEGG organism pathway
Organism: Bifidobacterium breve 12L (Prokaryotes > Bacteria > Actinomycetota > Bifidobacterium)
The steps and any description are KEGG's general ones. This genome's genes are matched to them by orthology.

Reaction sequence 1
(1) D-Fructose 6-phosphate => D-Glucosamine 6-phosphate. L-Glutamine + D-Fructose 6-phosphate <=> L-Glutamate + D-Glucosamine 6-phosphate (R00768, EC 2.6.1.16). Catalysed by glutamine---fructose-6-phosphate transaminase (isomerizing): glmS (B12L_0442).
(2) D-Glucosamine 6-phosphate => alpha-D-Glucosamine 1-phosphate. alpha-D-Glucosamine 1-phosphate <=> D-Glucosamine 6-phosphate (R02060, EC 5.4.2.10). Catalysed by phosphoglucosamine mutase: glmM (B12L_0430).
(3) alpha-D-Glucosamine 1-phosphate => N-Acetyl-alpha-D-glucosamine 1-phosphate. Acetyl-CoA + alpha-D-Glucosamine 1-phosphate <=> CoA + N-Acetyl-alpha-D-glucosamine 1-phosphate (R05332, EC 2.3.1.157). Catalysed by bifunctional UDP-N-acetylglucosamine pyrophosphorylase / glucosamine-1-phosphate N-acetyltransferase: glmU (B12L_0716).
(4) N-Acetyl-alpha-D-glucosamine 1-phosphate => UDP-N-acetyl-alpha-D-glucosamine. UTP + N-Acetyl-alpha-D-glucosamine 1-phosphate <=> Diphosphate + UDP-N-acetyl-alpha-D-glucosamine (R00416, EC 2.7.7.23). Catalysed by bifunctional UDP-N-acetylglucosamine pyrophosphorylase / glucosamine-1-phosphate N-acetyltransferase: glmU.
(5) UDP-N-acetyl-alpha-D-glucosamine => UDP-N-acetyl-3-(1-carboxyvinyl)-D-glucosamine. Phosphoenolpyruvate + UDP-N-acetyl-alpha-D-glucosamine <=> UDP-N-acetyl-3-(1-carboxyvinyl)-D-glucosamine + Orthophosphate (R00660, EC 2.5.1.7). Catalysed by UDP-N-acetylglucosamine 1-carboxyvinyltransferase: murA (B12L_1689).
(6) UDP-N-acetyl-3-(1-carboxyvinyl)-D-glucosamine => UDP-N-acetylmuramate. UDP-N-acetylmuramate + NAD+ <=> UDP-N-acetyl-3-(1-carboxyvinyl)-D-glucosamine + NADH + H+ (R03191, EC 1.3.1.98). Catalysed by UDP-N-acetylmuramate dehydrogenase: B12L_1603. Alternatively: UDP-N-acetylmuramate + NADP+ <=> UDP-N-acetyl-3-(1-carboxyvinyl)-D-glucosamine + NADPH + H+ (R03192, EC 1.3.1.98). Catalysed by UDP-N-acetylmuramate dehydrogenase: B12L_1603.

Reaction sequence 2
(1) alpha-D-Glucose => alpha-D-Glucose 6-phosphate. ATP + alpha-D-Glucose <=> ADP + alpha-D-Glucose 6-phosphate (R01786, EC 2.7.1.2). Catalysed by glucokinase: B12L_0144, B12L_0780, B12L_1196, B12L_1412. Alternatively: Polyphosphate + alpha-D-Glucose <=> Polyphosphate + alpha-D-Glucose 6-phosphate (R02189, EC 2.7.1.63). Catalysed by polyphosphate glucokinase: B12L_1266.
(2) alpha-D-Glucose 6-phosphate => D-Glucose 1-phosphate. D-Glucose 1-phosphate <=> alpha-D-Glucose 6-phosphate (R00959, EC 5.4.2.2). Catalysed by phosphoglucomutase: pgm (B12L_1523).
(3) D-Glucose 1-phosphate => UDP-glucose. UTP + D-Glucose 1-phosphate <=> Diphosphate + UDP-glucose (R00289, EC 2.7.7.9). Catalysed by UTP--glucose-1-phosphate uridylyltransferase: B12L_0946.

Reaction sequence 3
(1) D-Glucose 1-phosphate => dTDP-glucose. dTTP + D-Glucose 1-phosphate <=> Diphosphate + dTDP-glucose (R02328, EC 2.7.7.24). Catalysed by glucose-1-phosphate thymidylyltransferase: rfbA (B12L_1737).
(2) dTDP-glucose => dTDP-4-oxo-6-deoxy-D-glucose. dTDP-glucose <=> dTDP-4-oxo-6-deoxy-D-glucose + H2O (R06513, EC 4.2.1.46). Catalysed by dTDP-glucose 4,6-dehydratase: rfbB (B12L_1739).
(3) dTDP-4-oxo-6-deoxy-D-glucose <=> dTDP-4-dehydro-beta-L-rhamnose (R06514, EC 5.1.3.13). Catalysed by dTDP-4-dehydrorhamnose 3,5-epimerase/reductase: B12L_1738.
(4) dTDP-4-dehydro-beta-L-rhamnose => dTDP-L-rhamnose. dTDP-L-rhamnose + NADP+ <=> dTDP-4-dehydro-beta-L-rhamnose + NADPH + H+ (R02777, EC 1.1.1.133). Catalysed by dTDP-4-dehydrorhamnose 3,5-epimerase/reductase: B12L_1738.

Reaction sequence 4
(1) alpha-D-Galactose => alpha-D-Galactose 1-phosphate. ATP + alpha-D-Galactose <=> ADP + alpha-D-Galactose 1-phosphate (R01092, EC 2.7.1.6). Catalysed by galactokinase: galK (B12L_0411).
(2) alpha-D-Galactose 1-phosphate => UDP-alpha-D-galactose. UDP-glucose + alpha-D-Galactose 1-phosphate <=> D-Glucose 1-phosphate + UDP-alpha-D-galactose (R00955, EC 2.7.7.12). Catalysed by UDPglucose--hexose-1-phosphate uridylyltransferase: galT (B12L_0410), B12L_1822.

Reaction sequence 5
(1) UDP-glucose <=> UDP-alpha-D-galactose (R00291, EC 5.1.3.2). Catalysed by UDP-glucose 4-epimerase: galE (B12L_1513).
(2) UDP-alpha-D-galactose <=> UDP-alpha-D-galactofuranose (R00505, EC 5.4.99.9). Catalysed by UDP-galactopyranose mutase: B12L_1718.

Further reactions
D-Glucose 1-phosphate => ADP-glucose. ATP + D-Glucose 1-phosphate <=> Diphosphate + ADP-glucose (R00948, EC 2.7.7.27). Catalysed by glucose-1-phosphate adenylyltransferase: glgC (B12L_0844).
alpha-D-Glucose 6-phosphate <=> D-Fructose 6-phosphate (R13199, EC 5.3.1.9). Catalysed by glucose-6-phosphate isomerase: pgi (B12L_0343).
UDP-L-arabinose <=> UDP-L-arabinofuranose (R09009, EC 5.4.99.9). Catalysed by UDP-galactopyranose mutase: B12L_1718.
D-Fructose => D-Fructose 6-phosphate. ATP + D-Fructose <=> ADP + D-Fructose 6-phosphate (R00760, EC 2.7.1.4). Catalysed by fructokinase: B12L_1198.

Name of this pathway: Biosynthesis of nucleotide sugars - Bifidobacterium breve 12L
KEGG pathway bbre01250
Class: Pathway map

Modules complete in this genome
UDP-Glc biosynthesis, Glc => UDP-Glc (M00549)
UDP-Gal biosynthesis, Gal => UDP-Gal (M00554)
dTDP-L-Rha biosynthesis, Glc-1P => dTDP-L-Rha (M00793)
UDP-GlcNAc biosynthesis, prokaryotes, Fru-6P => UDP-GlcNAc (M00909)
UDP-MurNAc biosynthesis, Fru-6P => UDP-MurNAc (M00995)
UDP-Galf biosynthesis, UDP-Glc => UDP-Galf (M01004)
